Reactions with no subsystem in Lactococcus lactis (part 2 of 2)
Subsystem of 1358.0 (lanl/friendlyNets), a genome-scale metabolic model of Lactococcus lactis. It holds 261 reactions and 205 genes.

reaction | equation | compartment | EC | gene rule | PMID
isopentadecanoyl-Diacylglycerol kinase | 1,2-Diisopentadecanoyl-sn-glycerol + ATP <-> 1,2-diisopentadecanoyl-sn-glycerol 3-phosphate + ADP | cytosol | 2.7.1.107 | WP_129881588.1 | -
isopentadecanoyl-phosphatidate cytidylyltransferase | CTP + 1,2-diisopentadecanoyl-sn-glycerol 3-phosphate -> PPi + H+ + CDP-1,2-diisopentadecanoylglycerol | cytosol | 2.7.7.41 | WP_003130590.1 | -
anteisopentadecanoyl-lipoteichoic acid synthesis (n=24), linked, N-acetylglucosamine substituted | Anteisopentadecanoyllipoteichoic acid (n=24), linked, unsubstituted + 24 UDP-N-acetylglucosamine <-> Anteisopentadecanoyllipoteichoic acid (n=24), linked, N-acetyl-D-glucosamine + 24 UDP | cytosol | 2.7.8.- | WP_021722251.1 | -
8-methyl-trans-dec-2-enoyl-ACP:NAD+ oxidoreductase (A-specific) | 8-methyl-trans-dec-2-enoyl-ACP + NADH + H+ -> 8-methyl-decanoyl-ACP + NAD | cytosol | 1.3.1.0 | WP_012897290.1 | -
diacylglycerol kinase (n-C18:1) | 1,2-Diacyl-sn-glycerol dioctadec-11-enoyl + ATP <-> 1,2-dioctadec-11-enoyl-sn-glycerol 3-phosphate + ADP | cytosol | 2.7.1.107 | WP_129881588.1 | -
CDP-diacylglycerol synthetase (n-C18:1) | CTP + 1,2-dioctadec-11-enoyl-sn-glycerol 3-phosphate -> PPi + H+ + CDP-1,2-dioctadec-11-enoylglycerol | cytosol | 2.7.7.41 | WP_003130590.1 | -
diacylglycerol kinase (n-C16:0) | 1,2-Diacyl-sn-glycerol dihexadecanoyl + ATP -> 1,2-dihexadecanoyl-sn-glycerol 3-phosphate + ADP | cytosol | 2.7.1.107 | WP_129881588.1 | -
CDP-diacylglycerol synthetase (n-C16:0) | CTP + 1,2-dihexadecanoyl-sn-glycerol 3-phosphate -> PPi + H+ + CDP-1,2-dihexadecanoylglycerol | cytosol | 2.7.7.41 | WP_003130590.1 | -
14-methyl-trans-pentadec-2-enoyl-ACP:NAD+ oxidoreductase (A-specific) | 14-methyl-trans-pentadec-2-enoyl-ACP + NADH + H+ -> 14-methyl-pentadecanoyl-ACP + NAD | cytosol | 1.3.1.0 | WP_012897290.1 | -
Undecaprenyl-diphospho-N-acetylmuramoyl-(N-acetylglucosamine)- | Undecaprenyl-diphospho-N-acetylmuramoyl-(N-acetylglucosamine)-L-alanyl-D-glutamyl-L-lysyl-D-alanyl-D-alanine + ATP + NH3 -> Undecaprenyl-diphospho-N-acetylmuramoyl-(N-acetylglucosamine)-L-alanyl-D-glutaminyl-L-lysyl-D-alanyl-D-alanine + ADP + Phosphate + H+ | cytosol | 6.3.1.2 | WP_003131984.1 | -
10-methyl-trans-undec-2-enoyl-ACP:NAD+ oxidoreductase (A-specific) | 10-methyl-trans-undec-2-enoyl-ACP + NADH + H+ -> 10-methyl-undecanoyl-ACP + NAD | cytosol | 1.3.1.0 | WP_012897290.1 | -
6-methyl-trans-hept-2-enoyl-ACP:NAD+ oxidoreductase (A-specific) | 6-methyl-trans-hept-2-enoyl-ACP + NADH + H+ -> 6-methyl-heptanoyl-ACP + NAD | cytosol | 1.3.1.0 | WP_012897290.1 | -
guanylate kinase (GMP:dATP) | H+ + dATP + GMP <-> GDP + dADP | cytosol | - | WP_003131468.1 | -
6-methyl-3-hydroxy-octanoyl-ACP hydro-lyase | 6-methyl-3-hydroxy-octanoyl-ACP <-> H2O + 6-methyl-trans-oct-2-enoyl-ACP | cytosol | 4.2.1.0 | WP_003130498.1 or WP_003132511.1 | -
6-methyl-trans-oct-2-enoyl-ACP:NAD+ oxidoreductase (A-specific) | 6-methyl-trans-oct-2-enoyl-ACP + NADH + H+ -> 6-methyl-octanoyl-ACP + NAD | cytosol | 1.3.1.0 | WP_012897290.1 | -
RNA transcription | -> RNA transcription | cytosol | - | (WP_038601867.1 or WP_058203974.1) and WP_003131815.1 and WP_010905569.1 and WP_003130829.1 and WP_010905315.1 and WP_003130557.1 and (WP_038601867.1 or WP_058203974.1) and WP_033900356.1 and WP_003131580.1 | -
murein D,D-carboxypeptidase (murein5p4p) (periplasm) | two linked disacharide pentapeptide and tetrapeptide murein units (uncrosslinked, middle of chain) + H2O <-> D-Alanine + two linked disacharide tetrapeptide murein units (uncrosslinked, middle of chain) | cytosol | 3.4.16.4 | WP_015426232.1 or WP_129881216.1 | -
myristoyl-lipoteichoic acid synthesis (n=24), unlinked, D-alanine substituted | 24 D-Alanine + Myristoyllipoteichoic acid (n=24), linked, unsubstituted + 24 ATP -> Myristoyllipoteichoic acid (n=24), linked, D-alanine substituted + 24 PPi + 24 AMP + 50 H+ | cytosol | - | WP_033898887.1 | -
isopentadecanoyl-lipoteichoic acid synthesis (n=24), unlinked, D-alanine substituted | Isopentadecanoyllipoteichoic acid (n=24), linked, unsubstituted + 24 ATP + 24 D-Alanine -> Isopentadecanoyllipoteichoic acid (n=24), linked, D-alanine substituted + 24 PPi + 24 AMP + 48 H+ | cytosol | - | WP_033898887.1 | -
isotetradecanoyl-lipoteichoic acid synthesis (n=24), unlinked, D-alanine substituted | Isotetradecanoyllipoteichoic acid (n=24), linked, unsubstituted + 24 ATP + 24 D-Alanine -> Isotetradecanoyllipoteichoic acid (n=24), linked, D-alanine substituted + 24 PPi + 24 AMP + 48 H+ | cytosol | - | WP_033898887.1 | -
UDP-N-acetylmuramoyl-L-alanyl-D-gamma-glutamyl-meso-2,6-diaminopimelate-D-alanine L,D-carboxypeptidase | UDP-N-acetylmuramoyl-L-alanyl-D-gamma-glutamyl-meso-2,6-diaminopimelate-D-alanine + H2O <-> UDP-N-acetylmuramoyl-L-alanyl-D-gamma-glutamyl-meso-2-6-diaminopimelate + D-Alanine | cytosol | - | WP_129881474.1 or WP_129881033.1 | -
palmitoyl-lipoteichoic acid synthesis (n=24), unlinked, D-alanine substituted | 24 ATP + 24 D-Alanine + Palmitoyllipoteichoic acid (n=24), linked, unsubstituted -> Palmitoyllipoteichoic acid (n=24), linked, D-alanine substituted + 24 PPi + 24 AMP + 48 H+ | cytosol | - | WP_033898887.1 | -
isohexadecanoyl-lipoteichoic acid synthesis (n=24), unlinked, D-alanine substituted | Isohexadecanoyllipoteichoic acid (n=24), linked, unsubstituted + 24 ATP + 24 D-Alanine -> Isohexadecanoyllipoteichoic acid (n=24), linked, D-alanine substituted + 24 PPi + 24 AMP + 48 H+ | cytosol | - | WP_033898887.1 | -
anteisopentadecanoyl-lipoteichoic acid synthesis (n=24), unlinked, D-alanine substituted | 24 ATP + 24 D-Alanine + Anteisopentadecanoyllipoteichoic acid (n=24), linked, unsubstituted -> Anteisopentadecanoyllipoteichoic acid (n=24), linked, D-alanine substituted + 24 PPi + 24 AMP + 47 H+ | cytosol | - | WP_033898887.1 | -
D-alanine-poly(phosphoribitol) ligase | 45 ATP + 45 D-Alanine + Prenol-45n teichoic acid -> Prenol-45n teichoic acid-alanine substituted + 45 PPi + 45 AMP + 90 H+ | cytosol | 6.1.1.13 | WP_010905856.1 and WP_033898887.1 and WP_129881665.1 | -
isoheptadecanoyl-lipoteichoic acid synthesis (n=24), unlinked, D-alanine substituted | Isoheptadecanoyllipoteichoic acid (n=24), linked, unsubstituted + 24 ATP + 24 D-Alanine -> Isoheptadecanoyllipoteichoic acid (n=24), linked, D-alanine substituted + 24 PPi + 24 AMP + 48 H+ | cytosol | - | WP_033898887.1 | -
murein D,D-carboxypeptidase (murein5px4p) (periplasm) | two disacharide linked murein units, pentapeptide crosslinked tetrapeptide (A2pm->D-ala) (middle of chain) + H2O <-> D-Alanine + two disacharide linked murein units, tetrapeptide corsslinked tetrapeptide (A2pm->D-ala) (middle of chain) | cytosol | 3.4.16.4 | WP_015426232.1 or WP_129881216.1 | -
anteisoheptadecanoyl-lipoteichoic acid synthesis (n=24), unlinked, D-alanine substituted | Anteisoheptadecanoyllipoteichoic acid (n=24), linked, unsubstituted + 24 ATP + 24 D-Alanine -> Anteisoheptadecanoyllipoteichoic acid (n=24), linked, D-alanine substituted + 24 PPi + 24 AMP + 48 H+ | cytosol | - | WP_033898887.1 | -
stearoyl-lipoteichoic acid synthesis (n=24), unlinked, D-alanine substituted | 24 ATP + 24 D-Alanine + Stearoyllipoteichoic acid (n=24), linked, unsubstituted -> Stearoyllipoteichoic acid (n=24), linked, D-alanine substituted + 24 PPi + 24 AMP + 48 H+ | cytosol | - | WP_033898887.1 | -
murein D,D-endopeptidase (murein4px4p) (periplasm) | two disacharide linked murein units, tetrapeptide corsslinked tetrapeptide (A2pm->D-ala) (middle of chain) + H2O <-> two linked disacharide tetrapeptide murein units (uncrosslinked, middle of chain) | cytosol | - | WP_015426232.1 or WP_129881216.1 | -
3-hydroxyacyl-[acyl-carrier-protein] dehydratase (n-C18:1) | (R)-3-hydroxy-cis-vacc-11-enoyl-[acyl-carrier protein] <-> trans-3-cis-11-vacceoyl-[acyl-carrier protein] + H2O | cytosol | 4.2.1.61 | WP_003130498.1 or WP_003132511.1 | -
Acetyl-CoA:maltose O-acetyltransferase | Acetyl-CoA + Maltose -> Acetyl-maltose + CoA | cytosol | 2.3.1.79 | WP_165379801.1 or WP_129880858.1 | -
aminopeptidase | Ala-Leu + H2O -> L-Leucine + L-Alanine | cytosol | 3.4.13.18 | WP_003129519.1 or WP_129881491.1 | -
myristoyl-lipoteichoic acid synthesis (n=24), linked, glucose substituted | 24 UDP-glucose + Myristoyllipoteichoic acid (n=24), linked, unsubstituted <-> Myristoyllipoteichoic acid (n=24), linked, glucose substituted + 24 UDP | cytosol | 2.4.1.52 | WP_129880893.1 or WP_058206167.1 | -
FACOAL170(anteiso) | fa12 + ATP + CoA -> fa12coa + PPi + AMP | cytosol | 6.2.1.3 | WP_129881052.1 | -
Protein biosynthesis | -> Protein biosynthesis | cytosol | - | WP_003130214.1 or WP_129881230.1 or WP_004254643.1 or (WP_004254776.1 and WP_050558547.1 and WP_129881514.1 and WP_129881593.1 and WP_003131952.1 and WP_058203458.1 and WP_003130213.1 and WP_003129965.1 and WP_003130646.1 and WP_003129921.1 and WP_003129924.1 and WP_011836067.1 and WP_003129844.1 and (WP_033900110.1 or WP_003129946.1) and WP_003132352.1 and WP_033900852.1 and WP_003130555.1 and WP_004254378.1 and WP_004254782.1 and WP_003129958.1 and WP_010905107.1 and WP_003132353.1 and WP_003129963.1 and WP_003129973.1 and WP_031559095.1 and WP_010906417.1 and WP_003129970.1 and WP_129881192.1 and WP_058204081.1 and WP_010906279.1 and WP_003129953.1 and WP_058202907.1 and WP_003131818.1 and WP_003132464.1 and WP_033900570.1 and WP_003129966.1 and WP_010905163.1 and WP_003129948.1 and WP_058223552.1 and WP_003129920.1 and WP_012897519.1 and WP_003129968.1 and WP_023188834.1 and (WP_010906305.1 or WP_003129585.1 or WP_003132258.1) and WP_129881035.1 and WP_003129960.1 and WP_033899823.1 and WP_010906113.1 and WP_003129955.1 and WP_003130711.1 and WP_004254644.1 and WP_003129925.1 and WP_003130667.1 and WP_023189076.1 and WP_003129932.1 and WP_003131954.1 and WP_001808836.1 and WP_003129876.1 and WP_058204365.1 and WP_010906184.1 and WP_003129922.1 and WP_003130558.1 and WP_004255752.1 and WP_010906290.1 and WP_003130760.1 and WP_003129776.1 and WP_003129874.1 and WP_012898469.1 and WP_010906297.1 and WP_010906302.1 and WP_003130891.1 and WP_003129957.1 and WP_003130644.1 and WP_003129951.1) | -
dTDP-6-deoxy-L-mannose:NADP+ 4-oxidoreductase | GDP-L-rhamnose + NADP <-> GDP-4-oxo-L-rhamnose + NADPH + H+ | cytosol | 1.1.1.133 | WP_025016599.1 | -
isohexadecanoyl-Diacylglycerol kinase | 1,2-Diisohexadecanoyl-sn-glycerol + ATP -> ADP + 1,2-diisohexadecanoyl-sn-glycerol 3-phosphate | cytosol | 2.7.1.107 | WP_129881588.1 | -
isohexadecanoyl-phosphatidate cytidylyltransferase | 1,2-diisohexadecanoyl-sn-glycerol 3-phosphate + CTP -> CDP-1,2-diisohexadecanoylglycerol + PPi + H+ | cytosol | 2.7.7.41 | WP_003130590.1 | -
Lysophospholipase L2 (2-acylglycerophosphoglycerol, n-C14:1) | 2-Acyl-sn-glycero-3-phosphoglycerol tetradec-7-enoyl + H2O -> H+ + Glycerophosphoglycerol + tetradecenoate | cytosol | 3.1.1.5 | WP_017864760.1 | -
diacylglycerol kinase (n-C18:0) | 1,2-Diacyl-sn-glycerol dioctadecanoyl + ATP -> ADP + 1,2-dioctadecanoyl-sn-glycerol 3-phosphate | cytosol | 2.7.1.107 | WP_129881588.1 | -
CDP-diacylglycerol synthetase (n-C18:0) | 1,2-dioctadecanoyl-sn-glycerol 3-phosphate + CTP -> CDP-1,2-dioctadecanoylglycerol + PPi + H+ | cytosol | 2.7.7.41 | WP_003130590.1 | -
NADH:hydrogen-peroxide oxidoreductase | NADH + H2O2 + H+ -> 2 H2O + NAD | cytosol | 1.11.1.1 | WP_129881397.1 or WP_003131651.1 | -
1-Deoxy-D-xylulose kinase | 1-Deoxy-D-xylulose + ATP -> 1-deoxy-D-xylulose5-phosphate + ADP + H+ | cytosol | 2.7.1.- | WP_109991072.1 | -
3-Phospho-D-glyceroyl phosphate phosphohydrolase | H2O + 1,3-Bisphospho-D-glycerate -> Phosphate + H+ + 3-Phosphoglycerate | cytosol | 3.6.1.7 | WP_129881461.1 | -
Arbutin 6-phosphate glucohydrolase | H2O + Arbutin-6P <-> D-glucose-6-phosphate + Quinol | cytosol | 3.2.1.86 | WP_021722126.1 or WP_129880898.1 or WP_010905175.1 or WP_207215635.1 or WP_129881520.1 | -
trehalose 6-phosphate:phosphate b-D-glucosyltransferase | Trehalose 6-phosphate + Phosphate <-> D-glucose-6-phosphate + beta-D-Glucose 1-phosphate | cytosol | 2.4.1.216 | WP_039114648.1 | -
11-methyl-trans-dodec-2-enoyl-ACP:NAD+ oxidoreductase (A-specific) | 11-methyl-trans-dodec-2-enoyl-ACP + NADH + H+ -> 11-methyl-dodecanoyl-ACP + NAD | cytosol | 1.3.1.0 | WP_012897290.1 | -
13-methyl-3-hydroxy-tetra-decanoyl-ACP hydro-lyase | 13-methyl-3-hydroxy-tetra-decanoyl-ACP <-> H2O + 13-methyl-trans-tetra-dec-2-enoyl-ACP | cytosol | 4.2.1.0 | WP_003130498.1 or WP_003132511.1 | -
13-methyl-trans-tetra-dec-2-enoyl-ACP:NAD+ oxidoreductase (A-specific) | 13-methyl-trans-tetra-dec-2-enoyl-ACP + NADH + H+ -> 13-methyl-tetra-decanoyl-ACP + NAD | cytosol | 1.3.1.0 | WP_012897290.1 | -
6-phospho-beta-glucosidase | H2O + Salicin-6P -> D-glucose-6-phosphate + Saligenin | cytosol | - | WP_021722126.1 or WP_129880898.1 or WP_010905175.1 or WP_207215635.1 or WP_129881520.1 | -
isoheptadecanoyl-Diacylglycerol kinase | 1,2-Diisoheptadecanoyl-sn-glycerol + ATP <-> 1,2-diisoheptadecanoyl-sn-glycerol 3-phosphate + ADP | cytosol | 2.7.1.107 | WP_129881588.1 | -
isoheptadecanoyl-phosphatidate cytidylyltransferase | CTP + 1,2-diisoheptadecanoyl-sn-glycerol 3-phosphate -> PPi + H+ + CDP-1,2-diisoheptadecanoylglycerol | cytosol | 2.7.7.41 | WP_003130590.1 | -
3-hydroxyacyl-[acyl-carrier-protein] dehydratase (n-C18:0) | R-3-Hydroxyoctadecanoyl-acyl-carrierprotein- <-> trans-octadec-2-enoyl-[acyl-carrier protein] + H2O | cytosol | 4.2.1.61 | WP_003130498.1 or WP_003132511.1 | -
enoyl-[acyl-carrier-protein] reductase (NADH) (n-C18:0) | NADH + H+ + trans-octadec-2-enoyl-[acyl-carrier protein] <-> Octadecanoyl-ACP + NAD | cytosol | 1.3.1.9 | WP_012897290.1 | -
3-Oxooctodecanoyl-ACP:malonyl-[acyl-carrier-protein] C-acyltransferase (decarboxylating) | hexadecanoyl-acp + Malonyl-acyl-carrierprotein- -> CO2 + ACP + 3-Oxooctodecanoyl-ACP | cytosol | 2.3.1.0 | WP_011835565.1 | -
3-Hydroxyoctodecanoyl-ACP:NADP+ oxidoreductase | 3-Oxooctodecanoyl-ACP + NADPH + H+ <-> 3-Hydroxyoctodecanoyl-ACP + NADP | cytosol | 1.1.1.0 | WP_129881054.1 or WP_015426088.1 | -
trans-Octodec-2-enoyl-ACP hydro-lyase | 3-Hydroxyoctodecanoyl-ACP <-> trans-Octodec-2-enoyl-ACP + H2O | cytosol | 4.2.1.0 | WP_003130498.1 or WP_003132511.1 | -
isopentadecanoyl-lipoteichoic acid synthesis (n=24), linked, N-acetylglucosamine substituted | 24 UDP-N-acetylglucosamine + Isopentadecanoyllipoteichoic acid (n=24), linked, unsubstituted <-> Isopentadecanoyllipoteichoic acid (n=24), linked, N-acetyl-D-glucosamine + 24 UDP | cytosol | 2.7.8.- | WP_021722251.1 | -
L-Lactate dehydrogenase (menaquinone) | L-Lactate + Menaquinone 8 -> Pyruvate + Menaquinol 8 | cytosol | 1.1.2.3 | WP_003131609.1 or WP_023188973.1 or WP_003131075.1 or WP_129881606.1 | -
anteisopentadecanoyl-Diacylglycerol kinase | 1,2-Dianteisopentadecanoyl-sn-glycerol + ATP <-> ADP + 1,2-dianteisopentadecanoyl-sn-glycerol 3-phosphate | cytosol | 2.7.1.107 | WP_129881588.1 | -
anteisopentadecanoyl-phosphatidate cytidylyltransferase | 1,2-dianteisopentadecanoyl-sn-glycerol 3-phosphate + CTP -> PPi + H+ + CDP-1,2-dianteisopentadecanoylglycerol | cytosol | 2.7.7.41 | WP_003130590.1 | -
9-methyl-3-hydroxy-decanoyl-ACP hydro-lyase | 9-methyl-3-hydroxy-decanoyl-ACP <-> 9-methyl-trans-dec-2-enoyl-ACP + H2O | cytosol | 4.2.1.0 | WP_003130498.1 or WP_003132511.1 | -
9-methyl-trans-dec-2-enoyl-ACP:NAD+ oxidoreductase (A-specific) | NADH + H+ + 9-methyl-trans-dec-2-enoyl-ACP -> 9-methyl-decanoyl-ACP + NAD | cytosol | 1.3.1.0 | WP_012897290.1 | -
Lysophospholipase L2 (2-acylglycerophosphoethanolamine, n-C14:1) | 2-Acyl-sn-glycero-3-phosphoethanolamine tetradec-7-enoyl + H2O -> H+ + Glycerophosphoethanolamine + tetradecenoate | cytosol | 3.1.1.5 | WP_017864760.1 | -
10-methyl-trans-dodec-2-enoyl-ACP:NAD+ oxidoreductase (A-specific) | 10-methyl-trans-dodec-2-enoyl-ACP + NADH + H+ -> 10-methyl-dodecanoyl-ACP + NAD | cytosol | 1.3.1.0 | WP_012897290.1 | -
FACOAL140(ISO) | fa1 + ATP + CoA -> fa1coa + PPi + AMP | cytosol | 6.2.1.3 | WP_129881052.1 | -
isotetradecanoyl-lipoteichoic acid synthesis (n=24), linked, glucose substituted | 24 UDP-glucose + Isotetradecanoyllipoteichoic acid (n=24), linked, unsubstituted <-> Isotetradecanoyllipoteichoic acid (n=24), linked, glucose substituted + 24 UDP | cytosol | 2.4.1.52 | WP_129880893.1 or WP_058206167.1 | -
PPTT | Isopentenyldiphosphate + pendp -> PPi + H+ + all-trans-Hexaprenyl diphosphate | cytosol | 2.5.1.-, 2.5.1.33 | WP_017864589.1 or WP_003131089.1 | -
trans-hexaprenyltranstransferase | Isopentenyldiphosphate + all-trans-Hexaprenyl diphosphate -> all-trans-Heptaprenyl diphosphate + PPi + H+ | cytosol | 2.5.1.-, 2.5.1.30 | WP_003131089.1 and WP_017864589.1 | -
rxn12008 | Isopentenyldiphosphate + all-trans-Heptaprenyl diphosphate -> PPi + H+ + Farnesylfarnesylgeraniol | cytosol | 2.5.1.- | - | -
4-methyl-trans-pent-2-enoyl-ACP:NAD+ oxidoreductase (A-specific) | 4-methyl-trans-pent-2-enoyl-ACP + NADH + H+ -> 4-methyl-pentanoyl-ACP + NAD | cytosol | 1.3.1.0 | WP_012897290.1 | -
12-methyl-trans-tridec-2-enoyl-ACP:NAD+ oxidoreductase (A-specific) | 12-methyl-trans-tridec-2-enoyl-ACP + NADH + H+ -> 12-methyl-tridecanoyl-ACP + NAD | cytosol | 1.3.1.0 | WP_012897290.1 | -
FACOAL170(ISO) | fa11 + ATP + CoA -> fa11coa + PPi + AMP | cytosol | 6.2.1.3 | WP_129881052.1 | -
Lysophospholipase L1 (2-acylglycerophosphoethanolamine, n-C18:0) (periplasm) | H2O + H+ + L-2-Lysophosphatidylethanolamine -> Glycerophosphoethanolamine + ocdca | cytosol | 3.1.1.5 | WP_017864760.1 | -
isohexadecanoyl-lipoteichoic acid synthesis (n=24), linked, glucose substituted | 24 UDP-glucose + Isohexadecanoyllipoteichoic acid (n=24), linked, unsubstituted <-> Isohexadecanoyllipoteichoic acid (n=24), linked, glucose substituted + 24 UDP | cytosol | 2.4.1.52 | WP_129880893.1 or WP_058206167.1 | -
14-methyl-trans-hexa-dec-2-enoyl-ACP:NAD+ oxidoreductase (A-specific) | 14-methyl-trans-hexa-dec-2-enoyl-ACP + NADH + H+ -> 14-methyl-hexa-decanoyl-ACP + NAD | cytosol | 1.3.1.0 | WP_012897290.1 | -
FACOAL150(ISO) | fa3 + ATP + CoA -> fa3coa + PPi + AMP | cytosol | 6.2.1.3 | WP_129881052.1 | -
Dihydrolipoamide:NAD+ oxidoreductase | NAD + Dihydrolipoamide <-> NADH + H+ + Lipoamide | cytosol | 1.8.1.4 | WP_010905074.1 or WP_129881166.1 | -
isohexadecanoyl-lipoteichoic acid synthesis (n=24), linked, N-acetylglucosamine substituted | 24 UDP-N-acetylglucosamine + Isohexadecanoyllipoteichoic acid (n=24), linked, unsubstituted <-> Isohexadecanoyllipoteichoic acid (n=24), linked, N-acetyl-D-glucosamine + 24 UDP | cytosol | 2.7.8.- | WP_021722251.1 | -
Lysophospholipase L2 (2-acylglycerophosphotidate, n-C14:1) | 2-tetradec-7-enoyl-sn-glycerol 3-phosphate + H2O -> 2 H+ + Glycerol-3-phosphate + tetradecenoate | cytosol | 3.1.1.5 | WP_017864760.1 | -
murein D,D-endopeptidase (murein4px4px4p) (periplasm) | three disacharide linked murein units (tetrapeptide crosslinked tetrapeptide (A2pm->D-ala) & tetrapeptide corsslinked tetrapeptide (A2pm->D-ala)) (middle of chain) + H2O <-> three disacharide linked murein units (tetrapeptide crosslinked tetrapeptide (A2pm->D-ala), one uncrosslinked tetrapaptide) (middle of chain) | cytosol | - | WP_015426232.1 or WP_129881216.1 | -
diacylglycerol kinase (n-C12:0) | 1,2-Diacyl-sn-glycerol didodecanoyl + ATP -> ADP + 1,2-didodecanoyl-sn-glycerol 3-phosphate | cytosol | 2.7.1.107 | WP_129881588.1 | -
CDP-diacylglycerol synthetase (n-C12:0) | 1,2-didodecanoyl-sn-glycerol 3-phosphate + CTP -> CDP-1,2-didodecanoylglycerol + PPi + H+ | cytosol | 2.7.7.41 | WP_003130590.1 | -
4-methyl-trans-hex-2-enoyl-ACP:NAD+ oxidoreductase (A-specific) | 4-methyl-trans-hex-2-enoyl-ACP + NADH + H+ -> 4-methyl-hexanoyl-ACP + NAD | cytosol | 1.3.1.0 | WP_012897290.1 | -
6-phospho-beta-D-glucosyl-(1->4)-D-glucose 6-phosphoglucohydrolase | cellobiose 6-phoshate + H2O -> D-Glucose + D-glucose-6-phosphate | cytosol | 3.2.1.86 | WP_021722126.1 or WP_129880898.1 or WP_010905175.1 or WP_207215635.1 or WP_129881520.1 | -
8-methyl-trans-non-2-enoyl-ACP:NAD+ oxidoreductase (A-specific) | 8-methyl-trans-non-2-enoyl-ACP + NADH + H+ -> 8-methyl-nonanoyl-ACP + NAD | cytosol | 1.3.1.0 | WP_012897290.1 | -
Undecaprenyl-diphospho-N-acetylmuramoyl-(N-acetylglucosamine)- | ATP + NH3 + Undecaprenyl-diphospho-N-acetylmuramoyl--N-acetylglucosamine-L-ala-D-glu-meso-2-6-diaminopimeloyl-D-ala-D-ala -> Undecaprenyl-diphospho-N-acetylmuramoyl-(N-acetylglucosamine)-L-alanyl-D-glutaminyl-meso-2,6-diaminopimeloyl-D-alanyl-D-alanine + ADP + Phosphate + H+ | cytosol | 6.3.1.2 | WP_003131984.1 | -
CDP-glycerol:poly(glycerophosphate) glycerophosphotransferase | N-Acetyl-beta-D-mannosaminyl-1,4-N-acetyl-D- glucosaminyldiphosphoundecaprenol + 45 CDPglycerol <-> 45 CMP + 45 H+ + Prenol-45n teichoic acid | cytosol | 2.7.8.12 | WP_129881565.1 | -
Poly(glycerol-phosphate) alpha-glucosyltransferase | Prenol-45n teichoic acid + 45 UDP-glucose <-> 45 UDP + Prenol-45n teichoic acid-glucose substituted | cytosol | 2.4.1.52 | WP_129880893.1 | -
adenylate kinase (Inorganic triphosphate) | Triphosphate + AMP <-> ADP + PPi | cytosol | - | WP_010906298.1 | -
Maltodextrin phosphorylase (maltohexaose) | Phosphate + Maltohexaose <-> Glucose-1-phosphate + Maltopentaose | cytosol | - | WP_003129635.1 | -
Maltodextrin phosphorylase (maltopentaose) | Maltopentaose + Phosphate <-> Glucose-1-phosphate + Maltotetraose | cytosol | - | WP_003129635.1 | -
1,4-alpha-glucan-branching enzyme | Phosphate + Glycogen <-> Glucose-1-phosphate + glycogen(n-1) | cytosol | - | WP_003129635.1 | -
glycogen synthase (ADPGlc) | glycogen(n-1) + ADPglucose <-> Glycogen + ADP | cytosol | 2.4.1.21 | WP_165379821.1 | -
3-hydroxyacyl-[acyl-carrier-protein] dehydratase (n-C14:1) | (R)-3-hydroxy-cis-myristol-7-eoyl-[acyl-carrier protein] <-> trans-3-cis-7-myristoleoyl-[acyl-carrier protein] + H2O | cytosol | 4.2.1.61 | WP_003130498.1 or WP_003132511.1 | -
myristoyl-lipoteichoic acid synthesis (n=24), linked, N-acetylglucosamine substituted | 24 UDP-N-acetylglucosamine + Myristoyllipoteichoic acid (n=24), linked, unsubstituted <-> Myristoyllipoteichoic acid (n=24), linked, N-acetyl-D-glucosamine + 24 UDP | cytosol | 2.7.8.- | WP_021722251.1 | -
protein-dithiol:NADP+ oxidoreductase | Protein dithiol + NADP <-> Protein disulfide + NADPH + H+ | cytosol | 1.8.1.8 | WP_058203087.1 | -
Cystathionine L-homocysteine-lyase (deaminating) | H2O + Cystathionine -> NH3 + Pyruvate + Homocysteine | cytosol | 4.4.1.8 | WP_129881465.1 | -
isotetradecanoyl-Diacylglycerol kinase | 1,2-Diisotetradecanoyl-sn-glycerol + ATP <-> ADP + 1,2-diisotetradecanoyl-sn-glycerol 3-phosphate | cytosol | 2.7.1.107 | WP_129881588.1 | -
isotetradecanoyl-phosphatidate cytidylyltransferase | 1,2-diisotetradecanoyl-sn-glycerol 3-phosphate + CTP -> CDP-1,2-diisotetradecanoylglycerol + PPi + H+ | cytosol | 2.7.7.41 | WP_003130590.1 | -
isotetradecanoyl-lipoteichoic acid synthesis (n=24), linked, N-acetylglucosamine substituted | 24 UDP-N-acetylglucosamine + Isotetradecanoyllipoteichoic acid (n=24), linked, unsubstituted <-> Isotetradecanoyllipoteichoic acid (n=24), linked, N-acetyl-D-glucosamine + 24 UDP | cytosol | 2.7.8.- | WP_021722251.1 | -
5-methyl-trans-hex-2-enoyl-ACP:NAD+ oxidoreductase (A-specific) | 5-methyl-trans-hex-2-enoyl-ACP + NADH + H+ -> 5-methyl-hexanoyl-ACP + NAD | cytosol | 1.3.1.0 | WP_012897290.1 | -
diacylglycerol kinase (n-C14:0) | 1,2-Diacyl-sn-glycerol ditetradecanoyl + ATP -> ADP + 1,2-ditetradecanoyl-sn-glycerol 3-phosphate | cytosol | 2.7.1.107 | WP_129881588.1 | -
CDP-diacylglycerol synthetase (n-C14:0) | 1,2-ditetradecanoyl-sn-glycerol 3-phosphate + CTP -> PPi + H+ + CDP-1,2-ditetradecanoylglycerol | cytosol | 2.7.7.41 | WP_003130590.1 | -
diacylglycerol kinase (n-C16:1) | 1,2-Diacyl-sn-glycerol dihexadec-9-enoyl + ATP -> ADP + 1,2-dihexadec-9-enoyl-sn-glycerol 3-phosphate | cytosol | 2.7.1.107 | WP_129881588.1 | -
CDP-diacylglycerol synthetase (n-C16:1) | 1,2-dihexadec-9-enoyl-sn-glycerol 3-phosphate + CTP -> CDP-1,2-dihexadec-9-enoylglycerol + PPi + H+ | cytosol | 2.7.7.41 | WP_003130590.1 | -
rxn04132 | 5-Hydroxyisourate + H2O -> CO2 + H+ + (R)-Allantoin | cytosol | - | - | -
rxn04133 | H2O + 5-Hydroxyisourate -> Allantoin + CO2 + H+ | cytosol | - | - | -
RXN-13329 | NH3 + Glyoxalate -> Iminoglycine + H2O | cytosol | - | - | -
TECA4S | 30 UDP-N-acetyl-D-galactosamine + H2O + 30 UDP-glucose -> 30 UDP + 30 H+ + 30 UMP + tcam | cytosol | - | - | -
Biotin synthase | Dethiobiotin + H2O + ATP + 2 NAD + H2S -> 2 NADH + PPi + AMP + 3 H+ + BIOT | cytosol | - | - | -
stearoyl-UDP-glucosyltransferase (monoglucosyl) | UDP-glucose + 1,2-Diacyl-sn-glycerol dioctadecanoyl -> Monoglucosyl-1,2 distearoylglycerol + UDP | cytosol | - | - | -
stearoyl-UDP-glucosyltransferase (diglucosyl) | UDP-glucose + Monoglucosyl-1,2 distearoylglycerol -> UDP + Diglucosyl-1,2 distearoylglycerol | cytosol | - | - | -
stearoyl-lipoteichoic acid synthesis (n=24), linked, unsubstituted | Diglucosyl-1,2 distearoylglycerol + 24 CDPglycerol -> 24 CMP + 24 H+ + Stearoyllipoteichoic acid (n=24), linked, unsubstituted | cytosol | 2.7.8.12 | - | -
stearoyl-lipoteichoic acid synthesis (n=24), linked, N-acetylglucosamine substituted | Stearoyllipoteichoic acid (n=24), linked, unsubstituted + 24 UDP-N-acetylglucosamine <-> Stearoyllipoteichoic acid (n=24), linked, N-acetyl-D-glucosamine + 24 UDP | cytosol | 2.7.8.- | WP_021722251.1 | -
stearoyl-lipoteichoic acid synthesis (n=24), linked, glucose substituted | 24 UDP-glucose + Stearoyllipoteichoic acid (n=24), linked, unsubstituted <-> Stearoyllipoteichoic acid (n=24), linked, glucose substituted + 24 UDP | cytosol | 2.4.1.52 | WP_129880893.1 or WP_058206167.1 | -
Adenosine 3',5'-bisphosphate 3'-phosphohydrolase | H2O + Adenosine 3-5-bisphosphate -> Phosphate + AMP | cytosol | 3.1.3.7 | - | -
3-oxoacyl-[acyl-carrier-protein] reductase | NADPH + H+ + 3-oxododecanoyl-acp -> NADP + 3-hydroxydodecanoyl-acp | cytosol | - | - | -
3-hydroxyacyl-[acyl-carrier-protein] dehydrase | 3-hydroxydodecanoyl-acp -> H2O + (2E)-Dodecenoyl-[acp] | cytosol | - | - | -
trehalose 6-phosphate:phosphate b-D-glucosyltransferase | Phosphate + Trehalose 6-phosphate -> 6-O-phosphonato-alpha-D-glucopyranose + beta-D-Glucose 1-phosphate | cytosol | 2.4.1.216 | - | -
D-glucose-6-phosphate:NADP+ 1-oxidoreductase | NADP + 6-O-phosphonato-alpha-D-glucopyranose -> NADPH + H+ + 6-phospho-D-glucono-1-5-lactone | cytosol | 1.1.1.49 | - | -
RXN-7678 | Chlorophyll b + NADP -> 7(1)-Hydroxychlorophyll a + NADPH + O2 | cytosol | - | - | -
rxn47493_c0 | NH3 + phosphoribulosylformimino-AICAR-phosphate -> H2O + H+ + D-erythro-imidazol-glycerol-phosphate + AICAR | cytosol | - | - | -
biotin-carboxyl-carrier-protein:carbon-dioxide ligase (ADP-forming) | H2CO3 + Holo-[carboxylase] + ATP -> Carboxybiotin-carboxyl-carrier protein + ADP + Phosphate + H+ | cytosol | 6.3.4.14 | WP_012897457.1 and WP_085624194.1 and WP_012897458.1 | -
Acetyl-CoA:carbon-dioxide ligase (ADP-forming) | Acetyl-CoA + Carboxybiotin-carboxyl-carrier protein -> Malonyl-CoA + Holo-[carboxylase] | cytosol | 6.4.1.2 | WP_058223311.1 and WP_003132516.1 | -
quinone reductase | 2-Demethylmenaquinone 8 + NADH + H+ -> NAD + 2-Demethylmenaquinol 8 | cytosol | 1.6.5.2, 1.6.5.3 | WP_015426135.1 or WP_003132577.1 or WP_129880927.1 | -
fumarate reductase | Fumarate + 2-Demethylmenaquinol 8 -> Succinate + 2-Demethylmenaquinone 8 | cytosol | 1.3.99.1 | - | -